A KEGG organism pathway
Organism: Mesorhizobium sp. PAMC28654 (Prokaryotes > Bacteria > Alphaproteobacteria > Mesorhizobium)
The steps and any description are KEGG's general ones. This genome's genes are matched to them by orthology.
Only part of this genome's gene assignments is listed here.

Reaction sequence 1 (genes listed for only part of it):
1. 5-Phospho-alpha-D-ribose 1-diphosphate <=> 1-(5-Phospho-D-ribosyl)-ATP. 1-(5-Phospho-D-ribosyl)-ATP + Diphosphate <=> ATP + 5-Phospho-alpha-D-ribose 1-diphosphate (R01071, EC 2.4.2.17). Catalysed by ATP phosphoribosyltransferase: hisG (LGH82_13175).
2. 1-(5-Phospho-D-ribosyl)-ATP => Phosphoribosyl-AMP. Reaction R04035.
3. Phosphoribosyl-AMP => 5-(5-Phospho-D-ribosylaminoformimino)-1-(5-phosphoribosyl)-imidazole-4-carboxamide. Phosphoribosyl-AMP + H2O <=> 5-(5-Phospho-D-ribosylaminoformimino)-1-(5-phosphoribosyl)-imidazole-4-carboxamide (R04037, EC 3.5.4.19). Catalysed by phosphoribosyl-AMP cyclohydrolase: hisI (LGH82_01565).
4. 5-(5-Phospho-D-ribosylaminoformimino)-1-(5-phosphoribosyl)-imidazole-4-carboxamide <=> N-(5'-Phospho-D-1'-ribulosylformimino)-5-amino-1-(5''-phospho-D-ribosyl)-4-imidazolecarboxamide (R04640, EC 5.3.1.16). Catalysed by phosphoribosylformimino-5-aminoimidazole carboxamide ribotide isomerase: hisA (LGH82_16980).
5. N-(5'-Phospho-D-1'-ribulosylformimino)-5-amino-1-(5''-phospho-D-ribosyl)-4-imidazolecarboxamide => D-erythro-1-(Imidazol-4-yl)glycerol 3-phosphate. N-(5'-Phospho-D-1'-ribulosylformimino)-5-amino-1-(5''-phospho-D-ribosyl)-4-imidazolecarboxamide + L-Glutamine <=> D-erythro-1-(Imidazol-4-yl)glycerol 3-phosphate + 1-(5'-Phosphoribosyl)-5-amino-4-imidazolecarboxamide + L-Glutamate (R04558, EC 4.3.2.10). Catalysed by imidazole glycerol-phosphate synthase subunit HisF: hisF (LGH82_16970); imidazole glycerol-phosphate synthase subunit HisH: hisH (LGH82_16990).
6. D-erythro-1-(Imidazol-4-yl)glycerol 3-phosphate => 3-(Imidazol-4-yl)-2-oxopropyl phosphate. D-erythro-1-(Imidazol-4-yl)glycerol 3-phosphate <=> 3-(Imidazol-4-yl)-2-oxopropyl phosphate + H2O (R03457, EC 4.2.1.19). Catalysed by imidazoleglycerol-phosphate dehydratase: hisB (LGH82_17000).
7. 3-(Imidazol-4-yl)-2-oxopropyl phosphate <=> L-Histidinol phosphate. Reaction R03243.
8. L-Histidinol phosphate => L-Histidinol. L-Histidinol phosphate + H2O <=> L-Histidinol + Orthophosphate (R03013, EC 3.1.3.15). Catalysed by histidinol-phosphatase: hisN (LGH82_25595).
9. L-Histidinol => L-Histidinal. L-Histidinol + NAD+ <=> L-Histidinal + NADH + H+ (R03012, EC 1.1.1.23). Catalysed by histidinol dehydrogenase: hisD (LGH82_13670).
10. L-Histidinal => L-Histidine. L-Histidinal + H2O + NAD+ <=> L-Histidine + NADH + H+ (R01163, EC 1.1.1.23). Catalysed by histidinol dehydrogenase: hisD.

Reaction sequence 2 (genes listed for only part of it):
1. L-Histidine => Urocanate. L-Histidine <=> Urocanate + Ammonia (R01168, EC 4.3.1.3). Catalysed by histidine ammonia-lyase: LGH82_01325.
2. Urocanate => 4-Imidazolone-5-propanoate. Reaction R02914.
3. 4-Imidazolone-5-propanoate => N-Formimino-L-glutamate. 4-Imidazolone-5-propanoate + H2O <=> N-Formimino-L-glutamate (R02288, EC 3.5.2.7). Catalysed by imidazolonepropionase: hutI (LGH82_08385).
4. N-Formimino-L-glutamate => N-Formyl-L-glutamate. Reaction R02286.
5. N-Formyl-L-glutamate => L-Glutamate. N-Formyl-L-glutamate + H2O <=> Formate + L-Glutamate (R00525, EC 3.5.1.68). Catalysed by N-formylglutamate deformylase: hutG (LGH82_08375).

Further reactions:
  Imidazole-4-acetaldehyde => Imidazole-4-acetate. Imidazole-4-acetaldehyde + NAD+ + H2O <=> Imidazole-4-acetate + NADH + H+ (R04065, EC 1.2.1.3). Catalysed by aldehyde dehydrogenase (NAD+): LGH82_29285.

Name of this pathway: Histidine metabolism - Mesorhizobium sp. PAMC28654
KEGG pathway mesi00340
Class: Metabolism > Amino acid metabolism

Modules complete in this genome:
  Histidine biosynthesis, PRPP => histidine (M00026)
  Histidine degradation, histidine => N-formiminoglutamate => glutamate (M00045)
